Alternate Carbon Metabolism in an organism or community that the file does not name
Subsystem of agita_genomic (mishakula-group/Dechloromonas_agitata_GSM), a genome-scale metabolic model of an organism or community that the file does not name. It holds 25 reactions and 25 genes.
The model file names no subsystems; reactions are grouped by the subsystem or pathway that their identifiers have in BiGG, VMH, KEGG or MetaCyc, so a group may be only a fragment of its pathway.

1. (2S,3R)-3-hydroxybutane-1,2,3-tricarboxylate pyruvate-lyase (succinate-forming), EC 4.1.3.30
   Methylisocitrate0 [agitata_c] + 0.01 agitata_MCITL2_agitata_c upper bound [fraction_reaction] ⇌ Pyruvate0 [agitata_c] + Succinate0 [agitata_c] + 0.01 agitata_MCITL2_agitata_c lower bound [fraction_reaction]
   Genes: agitata_NZ_KI912532_1_3467032_3468309
   KEGG R00409; MetaNetX MNXR101415

2. (R)-Methylmalonyl-CoA CoA-carbonylmutase, EC 5.4.99.2
   L-methylmalonyl-CoA0 [agitata_c] + 0.01 agitata_MMM2_agitata_c upper bound [fraction_reaction] ⇌ Succinyl-CoA0 [agitata_c] + 0.01 agitata_MMM2_agitata_c lower bound [fraction_reaction]
   Genes: agitata_NZ_KI912532_1_1102916_1105012
   KEGG R00833; MetaNetX MNXR101661

3. alpha-D-Glucose 1-phosphate 1,6-phosphomutase, EC 5.4.2.2, 2.7.5.1
   Glucose-1-phosphate0 [agitata_c] + 0.01 agitata_PGMT_agitata_c upper bound [fraction_reaction] ⇌ D-glucose-6-phosphate0 [agitata_c] + 0.01 agitata_PGMT_agitata_c lower bound [fraction_reaction]
   Genes: agitata_NZ_KI912532_1_3613398_3614762
   KEGG R08639; MetaNetX MNXR102548

4. D-arabinose-5-phosphate aldose-ketose-isomerase, EC 5.3.1.13
   D-Arabinose5-phosphate0 [agitata_c] + 0.01 agitata_A5PISO_agitata_c upper bound [fraction_reaction] ⇌ D-Ribulose5-phosphate0 [agitata_c] + 0.01 agitata_A5PISO_agitata_c lower bound [fraction_reaction]
   Genes: agitata_NZ_KI912532_1_1748497_1747538
   KEGG R01530; MetaNetX MNXR95132

5. D-mannose 6-phosphate 1,6-phosphomutase, EC 5.4.2.8, 2.7.5.7
   D-mannose-6-phosphate0 [agitata_c] + 0.01 agitata_MPPM_agitata_c upper bound [fraction_reaction] ⇌ D-Mannose1-phosphate0 [agitata_c] + 0.01 agitata_MPPM_agitata_c lower bound [fraction_reaction]
   Genes: agitata_NZ_KI912532_1_3613398_3614762
   KEGG R01818; MetaNetX MNXR101729

6. L-Fuculose-1-phosphate lactaldehyde-lyase, EC 4.1.2.17
   L-Fuculose1-phosphate0 [agitata_c] + 0.01 agitata_FCLPA_agitata_c upper bound [fraction_reaction] ⇌ Glycerone-phosphate0 [agitata_c] + L-Lactaldehyde0 [agitata_c] + 0.01 agitata_FCLPA_agitata_c lower bound [fraction_reaction]
   Genes: agitata_NZ_KI912532_1_1818303_1817686
   KEGG R02262; MetaNetX MNXR99470

7. sn-Glycerol-3-phosphate:NADP+ 2-oxidoreductase, EC 1.1.1.94
   Glycerol-3-phosphate0 [agitata_c] + NADP0 [agitata_c] + 0.01 agitata_G3PD2_agitata_c upper bound [fraction_reaction] ⇌ Glycerone-phosphate0 [agitata_c] + H+0 [agitata_c] + NADPH0 [agitata_c] + 0.01 agitata_G3PD2_agitata_c lower bound [fraction_reaction]
   Genes: agitata_NZ_KI912532_1_1538115_1539095
   KEGG R00844; MetaNetX MNXR99877

8. Glycerone phosphate phosphohydrolase, EC 3.1.3.2
   Glycerone-phosphate0 [agitata_c] + H2O0 [agitata_c] + 0.01 agitata_ALKP_agitata_c upper bound [fraction_reaction] → Glycerone0 [agitata_c] + Phosphate0 [agitata_c]
   Genes: agitata_NZ_KI912532_1_2383182_2383916
   KEGG R01010; MetaNetX MNXR95764

9. glycerol:NAD+ 2-oxidoreductase, EC 1.1.1.6
   Glycerol0 [agitata_c] + NAD0 [agitata_c] + 0.01 agitata_GLYCDx_agitata_c upper bound [fraction_reaction] ⇌ Glycerone0 [agitata_c] + H+0 [agitata_c] + NADH0 [agitata_c] + 0.01 agitata_GLYCDx_agitata_c lower bound [fraction_reaction]
   Genes: agitata_NZ_KI912532_1_1578442_1579611
   KEGG R01034; MetaNetX MNXR100326

10. Glycerol:NAD+ oxidoreductase, EC 1.1.1.21, 1.1.1.139
   Glycerol0 [agitata_c] + NAD0 [agitata_c] + 0.01 agitata_ALCD19_agitata_c upper bound [fraction_reaction] ⇌ D-Glyceraldehyde0 [agitata_c] + H+0 [agitata_c] + NADH0 [agitata_c] + 0.01 agitata_ALCD19_agitata_c lower bound [fraction_reaction]
   Genes: agitata_NZ_KI912532_1_1578478_1579611 or agitata_NZ_KI912532_1_2258826_2259962
   KEGG R01036; MetaNetX MNXR95709

11. ATP:ribose-1,5-bisphosphate phosphotransferase, EC 2.7.4.23
   ATP0 [agitata_c] + Ribose 1,5-bisphosphate0 [agitata_c] + 0.01 agitata_R15BPK_agitata_c upper bound [fraction_reaction] ⇌ ADP0 [agitata_c] + H+0 [agitata_c] + PRPP0 [agitata_c] + 0.01 agitata_R15BPK_agitata_c lower bound [fraction_reaction]
   Genes: agitata_NZ_KI912532_1_893795_893274
   KEGG R06836; MetaNetX MNXR103407

12. (S)-3-hydroxyacyl-CoA:NAD+ oxidoreductase, EC 1.1.1.35
   H+0 [agitata_c] + NADH0 [agitata_c] + 3-Oxoadipyl-CoA0 [agitata_c] + 0.01 agitata_HADPCOADH3_agitata_c lower bound [fraction_reaction] → (3S)-3-Hydroxyadipyl-CoA0 [agitata_c] + NAD0 [agitata_c]
   Genes: agitata_NZ_KI912532_1_2270363_2272231
   KEGG R06941; MetaNetX MNXR100555

13. (R)-Malate:NAD+ oxidoreductase (decarboxylating), EC 1.1.1.83
   D-Malate0 [agitata_c] + NAD0 [agitata_c] + 0.01 agitata_MALDDH_agitata_c upper bound [fraction_reaction] → CO20 [agitata_c] + NADH0 [agitata_c] + Pyruvate0 [agitata_c]
   Genes: agitata_NZ_KI912532_1_2012455_2011382
   KEGG R00215; MetaNetX MNXR101339

14. Acetaldehyde:NAD+ oxidoreductase, EC 1.2.1.5
   Acetaldehyde0 [agitata_c] + H2O0 [agitata_c] + NAD0 [agitata_c] + 0.01 agitata_ALDD2x_agitata_c upper bound [fraction_reaction] → Acetate0 [agitata_c] + 2 H+0 [agitata_c] + NADH0 [agitata_c]
   Genes: agitata_NZ_KI912532_1_1338042_1336603 or agitata_NZ_KI912532_1_1972421_1970919
   KEGG R00710; MetaNetX MNXR95749

15. Acetoacetyl-CoA:acetate CoA-transferase, EC 2.8.3.1, 2.8.3.8
   Acetoacetyl-CoA0 [agitata_c] + Acetate0 [agitata_c] + 0.01 agitata_ACACCT_agitata_c upper bound [fraction_reaction] ⇌ Acetoacetate0 [agitata_c] + Acetyl-CoA0 [agitata_c] + 0.01 agitata_ACACCT_agitata_c lower bound [fraction_reaction]
   Genes: agitata_NZ_KI912532_1_441467_439833
   KEGG R01359; MetaNetX MNXR95193

16. (S)-lactaldehyde:NAD+ oxidoreductase, EC 1.2.1.21
   H2O0 [agitata_c] + L-Lactaldehyde0 [agitata_c] + NAD0 [agitata_c] + 0.01 agitata_LCADi_agitata_c upper bound [fraction_reaction] → 2 H+0 [agitata_c] + L-Lactate0 [agitata_c] + NADH0 [agitata_c]
   Genes: agitata_NZ_KI912532_1_1338042_1336603 or agitata_NZ_KI912532_1_1972421_1970919
   KEGG R01446; MetaNetX MNXR101018

17. Phenylacetaldehyde:NAD+ oxidoreductase, EC 1.2.1.5
   H2O0 [agitata_c] + NAD0 [agitata_c] + alpha-Tolualdehyde0 [agitata_c] + 0.01 agitata_ALDD19xr_agitata_c upper bound [fraction_reaction] → H+0 [agitata_c] + NADH0 [agitata_c] + PACT0 [agitata_c]
   Genes: agitata_NZ_KI912532_1_1338042_1336603 or agitata_NZ_KI912532_1_1972421_1970919
   KEGG R02536; MetaNetX MNXR95743

18. propanoyl-CoA:NADP+ 2-oxidoreductase, EC 1.3.1.84
   NADPH0 [agitata_c] + Acrylyl-CoA0 [agitata_c] + 0.01 agitata_PCNO_agitata_c upper bound [fraction_reaction] → NADP0 [agitata_c] + Propionyl-CoA0 [agitata_c]
   Genes: agitata_NZ_KI912532_1_1034650_1033676 or agitata_NZ_KI912532_1_3365485_3364511 or agitata_NZ_KI912532_1_489701_488727
   KEGG R00919; MetaNetX MNXR102415

19. Acetaldehyde:NADP+ oxidoreductase, EC 1.2.1.4
   Acetaldehyde0 [agitata_c] + H2O0 [agitata_c] + NADP0 [agitata_c] + 0.01 agitata_ALDD2y_agitata_c upper bound [fraction_reaction] → Acetate0 [agitata_c] + 2 H+0 [agitata_c] + NADPH0 [agitata_c]
   Genes: agitata_NZ_KI912532_1_1338042_1336594 or agitata_NZ_KI912532_1_1972421_1970919
   KEGG R00711; MetaNetX MNXR95750

20. D-Glycerate:NADP+ 2-oxidoreductase, EC 1.1.1.81
   Glycerate0 + NADP0 → H+0 + Hydroxypyruvate0 + NADPH0  (agitata_c)
   Genes: agitata_NZ_KI912532_1_240290_239343
   KEGG R01392; MetaNetX MNXR100336 Closed in the default model.

21. propanoyl-CoA:oxaloacetate C-propanoyltransferase (thioester-hydrolysing, 1-carboxyethyl-forming), EC 2.3.3.5, 4.1.3.31
   H2O0 [agitata_c] + Oxaloacetate0 [agitata_c] + Propionyl-CoA0 [agitata_c] + 0.01 agitata_MCITS_agitata_c lower bound [fraction_reaction] → 2-Methylcitrate0 [agitata_c] + CoA0 [agitata_c] + H+0 [agitata_c]
   Genes: agitata_NZ_KI912532_1_2239483_2240769
   KEGG R00931; MetaNetX MNXR101417

22. 2-deoxy-D-ribose 1-phosphate 1,5-phosphomutase, EC 5.4.2.7, 2.7.5.6
   deoxyribose-1-phosphate0 [agitata_c] + 0.01 agitata_PPM2_agitata_c upper bound [fraction_reaction] ⇌ deoxyribose-5-phosphate0 [agitata_c] + 0.01 agitata_PPM2_agitata_c lower bound [fraction_reaction]
   KEGG R02749; MetaNetX MNXR103116

23. Methylmalonyl-CoA epimerase, EC 5.1.99.1
   L-methylmalonyl-CoA0 [agitata_c] + 0.01 agitata_MME_agitata_c upper bound [fraction_reaction] ⇌ D-methylmalonyl-CoA0 [agitata_c] + 0.01 agitata_MME_agitata_c lower bound [fraction_reaction]
   KEGG R02765; MetaNetX MNXR101657

24. (2S,3R)-3-Hydroxybutane-1,2,3-tricarboxylate hydro-lyase, EC 4.2.1.99
   Methylisocitrate0 [agitata_c] + 0.01 agitata_MICITDr_agitata_c upper bound [fraction_reaction] ⇌ cis-2-Methylaconitate0 [agitata_c] + H2O0 [agitata_c] + 0.01 agitata_MICITDr_agitata_c lower bound [fraction_reaction]
   Genes: agitata_NZ_KI912532_1_2220418_2223012
   KEGG R04425; MetaNetX MNXR101580

25. Uridine ribohydrolase, EC 3.2.2.3
   H2O0 [agitata_c] + Uridine0 [agitata_c] + 0.01 agitata_URIH_agitata_c upper bound [fraction_reaction] ⇌ D-Ribose0 [agitata_c] + Uracil0 [agitata_c] + 0.01 agitata_URIH_agitata_c lower bound [fraction_reaction]
   Genes: agitata_NZ_KI912532_1_2619695_2621293 or agitata_NZ_KI912532_1_49887_51632
   KEGG R01080; MetaNetX MNXR105161